One subsystem of AGORA2 Escherichia coli 4 0967, a genome-scale metabolic model of Escherichia coli 4 0967, version 2.01: 7 reactions and 3 genes.

- Cholate + Nicotinamide adenine dinucleotide <=> 3alpha,12alpha-Dihydroxy-7-oxo-5beta-cholanate + proton + Nicotinamide adenine dinucleotide - reduced in the cytosol. 7-alpha-hydroxysteroid dehydrogenase, no gene assigned.
- Cholate [periplasm] + Nicotinamide adenine dinucleotide [cytosol] <=> 3alpha,12alpha-Dihydroxy-7-oxo-5beta-cholanate [periplasm] + proton [cytosol] + Nicotinamide adenine dinucleotide - reduced [cytosol]. 7-alpha hydroxysteroid dehydrogenase, NAD+ dependent, cholate specific, periplasmatic, no gene assigned.
- chenodeoxycholate [periplasm] + Nicotinamide adenine dinucleotide [cytosol] <=> 7-Dehydrochenodeoxycholate [periplasm] + proton [cytosol] + Nicotinamide adenine dinucleotide - reduced [cytosol]. 7-alpha hydroxysteroid dehydrogenase, NAD+ dependent, chenodeoxycholate specific, periplasmatic, no gene assigned.
- 7alpha,12alpha-Dihydroxy-3-oxochol-4-enoate <=> Water + 12alpha-Hydroxy-3-oxochola-4,6-dienoate in the cytosol. 7alpha,12alpha-dihydroxy-3-oxochol-4-enoate hydro-lyase, encoded by WP_000036724.1.
- Glycodeoxycholic Acid + Water => deoxycholic acid + Glycine + proton in the periplasm. Glycodeoxycholate hydrolysis by bile salt hydrolase (EC 3.5.1.24), periplasmatic, no gene assigned.
- 3alpha,7alpha,12alpha,24-Tetrahydroxy-5beta-cholestanoyl-CoA + Nicotinamide adenine dinucleotide <=> 3alpha,7alpha,12alpha-trihydroxy-24-oxo-5beta-cholestan-26-oyl-CoA(4-) + proton + Nicotinamide adenine dinucleotide - reduced in the cytosol. rxn03289, encoded by EC40967_RS03550 or EC40967_RS12515.
- Water + Taurodeoxycholic acid => deoxycholic acid + Taurine in the periplasm. Taurodeoxycholate hydrolysis by bile salt hydrolase (EC 3.5.1.24), periplasmatic, no gene assigned.

Genes: WP_000036724.1, EC40967_RS03550, EC40967_RS12515

Subsystem: Bile acid metabolism